One subsystem of 1196169.3 (emmamglass/PATHGENN), a genome-scale metabolic model of Listeria monocytogenes serotype 1/2a str. 10-0933: 16 reactions and 20 genes.
The model file names no subsystems; reactions are grouped by the subsystem or pathway that their identifiers have in BiGG, VMH, KEGG or MetaCyc, so a group may be only a fragment of its pathway.
Gene identifiers with a prefix, such as lmo:lmo0616, appear to be sequence matches in KEGG and can belong to other species.

1. Glycerophosphodiester phosphodiesterase (Glycerophosphoethanolamine), EC 3.1.4.2, 3.1.4.46
   Glycerophosphoethanolamine + H2O -> Glycerol-3-phosphate + Aminoethanol + H+  (cytosol)
   Genes: lmo:lmo0616 or lmo:lmo1292 or euz:DVS28_a5011 or bcf:bcf_13095

2. RXN-6841, EC 1.1.5.3, 1.1.99.5
   FAD + Glycerol-3-phosphate <-> FADH2 + Glycerone-phosphate  (cytosol)
   Genes: lmo:lmo1293

3. 1.1.1.8-RXN, EC 1.1.1.94
   NAD + Glycerol-3-phosphate <-> NADH + H+ + Glycerone-phosphate  (cytosol)
   Genes: lmo:lmo1936

4. Glycerol-3-Phosphate Dehydrogenase (Nad(P)+)-(Nadp), EC 1.1.1.94
   NADP + Glycerol-3-phosphate <-> NADPH + H+ + Glycerone-phosphate  (cytosol)
   Genes: lmo:lmo1936

5. CDPdiacylglycerol:sn-glycerol-3-phosphate 3-phosphatidyltransferase, EC 2.7.8.5
   CDP-diacylglycerol + Glycerol-3-phosphate <-> CMP + H+ + Phosphatidylglycerophosphate  (cytosol)
   Genes: lmo:lmo1396

6. Phosphatidylglycerophosphate phosphohydrolase, EC 3.1.3.27
   Phosphatidylglycerophosphate + H2O <-> Phosphate + Phosphatidylglycerol  (cytosol)
   Genes: bpu:BPUM_2891

7. cardiolipin synthase, EC 2.7.8.-
   2 Phosphatidylglycerol <-> Cardiolipin + Glycerol  (cytosol)
   Genes: lms:LMLG_0166 or xph:XppCFBP6546_13635 or lmo:lmo2503 or anr:Ana3638_18280

8. Phosphatidylglycerol cholinephosphohydrolase, EC 3.1.4.3
   Phosphatidylglycerol + H2O <-> H+ + Glycerol-3-phosphate + 1,2-Diacyl-sn-glycerol  (cytosol)
   Genes: lmr:LMR479A_0214

9. Geranylgeranyl Diphosphate:Sn-Glyceryl Phosphate Geranylgeranyltransferase, EC 2.5.1.41
   Glycerol-3-phosphate + Geranylgeranyl diphosphate -> sn-3-O-(Geranylgeranyl)glycerol 1-phosphate + PPi + H+  (cytosol)
   Genes: mez:Mtc_2486

10. CTP:sn-glycerol-3-phosphate cytidylyltransferase, EC 2.7.7.39
   CTP + Glycerol-3-phosphate <-> CDPglycerol + PPi  (cytosol)
   Genes: lmo:lmo1089

11. Phosphatidylethanolamine Ethanolaminephosphohydrolase, EC 3.1.4.3
   H2O + Phosphatidylethanolamine <-> Phosphoethanolamine + H+ + 1,2-Diacyl-sn-glycerol  (cytosol)
   Genes: lmr:LMR479A_0214

12. Phosphatidylethanolamine phosphatidohydrolase, EC 3.1.4.4
   Phosphatidylethanolamine + H2O <-> 1,2-diacyl-sn-glycerol 3-phosphate + H+ + Aminoethanol  (cytosol)
   Genes: pprf:DPRO_1097

13. Ethanolamine Ammonia-Lyase (Acetaldehyde-Forming), EC 4.3.1.7
   Aminoethanol -> NH3 + Acetaldehyde  (cytosol)
   Genes: lmo:lmo1176 or lmo:lmo1175 or lmc:Lm4b_01179

14. Phosphatidylcholine phosphatidohydrolase, EC 3.1.4.4
   Lecithin + H2O <-> H+ + Choline + 1,2-diacyl-sn-glycerol 3-phosphate  (cytosol)
   Genes: pprf:DPRO_1097

15. CTP:phosphatidate cytidyltransferase, EC 2.7.7.41
   CTP + 1,2-diacyl-sn-glycerol 3-phosphate <-> PPi + CDP-diacylglycerol  (cytosol)
   Genes: lmf:LMOf2365_1333

16. Sn-Glycero-3-Phosphocholine Glycerophosphohydrolase, EC 3.1.4.2, 3.1.4.46
   Glycerophosphocholine + H2O -> Choline + H+ + Glycerol-3-phosphate  (cytosol)
   Genes: lmo:lmo0616 or lmo:lmo1292 or euz:DVS28_a5011 or bcf:bcf_13095

Subsystem: Glycerophospholipid metabolism